A KEGG organism pathway
Organism: Neisseria meningitidis M01-240149 (serogroup B) (Prokaryotes > Bacteria > Betaproteobacteria > Neisseria)
Genes are placed on KEGG's reference pathway by orthology. The organism may not use every step.

Reactions
- L-Alanine <=> D-Alanine (R00401, EC 5.1.1.1). Catalysed by alanine racemase: alr (NMBM01240149_0538).
- D-Alanine => D-Alanyl-D-alanine. ATP + 2 D-Alanine <=> ADP + Orthophosphate + D-Alanyl-D-alanine (R01150, EC 6.3.2.4). Catalysed by D-alanine-D-alanine ligase: NMBM01240149_1664.
- D-Glutamate => UDP-N-acetylmuramoyl-L-alanyl-D-glutamate. ATP + UDP-N-acetylmuramoyl-L-alanine + D-Glutamate <=> ADP + Orthophosphate + UDP-N-acetylmuramoyl-L-alanyl-D-glutamate (R02783, EC 6.3.2.9). Catalysed by UDP-N-acetylmuramoylalanine--D-glutamate ligase: murD (NMBM01240149_1668).
- L-Glutamate <=> D-Glutamate (R00260, EC 5.1.1.3). Catalysed by glutamate racemase: murI (NMBM01240149_1631).
- D-Phenylalanine => Phenylpyruvate. D-Phenylalanine + H2O + Quinone <=> Phenylpyruvate + Ammonia + Hydroquinone (R01374, EC 1.4.5.1). Catalysed by D-amino-acid dehydrogenase: NMBM01240149_1909.
- LL-2,6-Diaminoheptanedioate <=> meso-2,6-Diaminoheptanedioate (R02735, EC 5.1.1.7). Catalysed by diaminopimelate epimerase: dapF (NMBM01240149_1327).
- meso-2,6-Diaminoheptanedioate => L-Lysine. meso-2,6-Diaminoheptanedioate <=> L-Lysine + CO2 (R00451, EC 4.1.1.20). Catalysed by diaminopimelate decarboxylase: lysA (NMBM01240149_0210).

Name of this pathway: D-Amino acid metabolism - Neisseria meningitidis M01-240149 (serogroup B)
KEGG pathway nmm00470
Class: Metabolism > Metabolism of other amino acids
